One subsystem of AGORA2 Escherichia coli KTE95, a genome-scale metabolic model of Escherichia coli KTE95, version 2.01: 77 reactions and 71 genes.

1. 2,3-Cyclic UMP 3-nucleotidohydrolase, EC 3.1.4.16
   2,3-cyclic UMP(1-) + H2O => 3-UMP(2-) + H+  (cytosol)
   Genes: WGY_RS01105

2. 2,3-Cyclic CMP 3-nucleotidohydrolase, EC 3.1.4.16
   2,3-Cyclic CMP + H2O => 3-cmp + H+  (cytosol)
   Genes: WGY_RS01105

3. 2,3-Cyclic AMP 3-nucleotidohydrolase, EC 3.1.4.16
   2,3-Cyclic AMP + H2O => 3-AMP(2-) + H+  (cytosol)
   Genes: WGY_RS01105

4. 2,3-Cyclic GMP 3-nucleotidohydrolase, EC 3.1.4.16
   2,3-Cyclic GMP + H2O => 3-GMP + H+  (cytosol)
   Genes: WGY_RS01105

5. Adenylate Kinase, EC 2.7.4.3
   AMP + ATP <=> 2 ADP  (cytosol)
   Genes: WP_001220233.1 or WGY_RS20865

6. Adenylate Cyclase, EC 4.6.1.1
   ATP => 3,5-cyclic AMP(1-) + Diphosphate  (cytosol)
   Genes: (WP_000281696.1 or WGY_RS06985 or WGY_RS03170) or (WP_000281696.1 or WGY_RS06985 or WGY_RS03170)

7. 3, 5-Cyclic-Nucleotide Phosphodiesterase, EC 3.1.4.17, 3.1.4.53
   3,5-cyclic AMP(1-) + H2O => AMP + H+  (cytosol)
   Genes: WGY_RS07080

8. ADPribose Diphosphatase, EC 3.6.1.13
   ADPribose + H2O => AMP + 2 H+ + alpha-D-Ribose 5-phosphate  (cytosol)
   Genes: WGY_RS07070 or WP_000917117.1

9. AMP nucleosidase, EC 3.2.2.4
   AMP + H2O => Adenine + alpha-D-Ribose 5-phosphate  (cytosol)
   Genes: WGY_RS12895 or WP_001544677.1

10. adenine deaminase, EC 3.5.4.2
   Adenine + H2O + H+ => Hypoxanthine + Ammonium  (cytosol)
   Genes: WP_001065708.1 or WGY_RS03835

11. hypoxanthine dehydrogenase, EC 1.17.1.4
   H2O + Hypoxanthine + NAD+ => H+ + NADH + Xanthine  (cytosol)
   Genes: WGY_RS21780

12. Purine-Nucleoside Phosphorylase (Xanthosine), EC 2.4.2.-, 2.4.2.1
   phosphate + xanthosine <=> alpha-D-Ribose 1-phosphate + Xanthine  (cytosol)
   Genes: WGY_RS23170 or WP_000224879.1

13. Purine-Nucleoside Phosphorylase (Adenosine), EC 2.4.2.1
   Adenosine + phosphate <=> Adenine + alpha-D-Ribose 1-phosphate  (cytosol)
   Genes: WGY_RS23170 or WP_000224879.1

14. Ap4A hydrolase, EC 3.6.1.41
   P(1),P(4)-bis(5-adenosyl) tetraphosphate(4-) + H2O => 2 ADP + 2 H+  (cytosol)
   Genes: WGY_RS22825

15. 3, 5-Bisphosphate Nucleotidase, EC 3.1.3.7, 3.1.3.97
   H2O + adenosine 3,5-bismonophosphate(4-) => AMP + phosphate  (cytosol)
   Genes: WGY_RS01100

16. 3,5-Cyclic-nucleotide 5-nucleotidohydrolase
   3,5-Cyclic nucleotide + H2O <=> Nucleoside 5-phosphate  (cytosol)
   Genes: WGY_RS07080

17. ATPcytidine 5-Phosphotransferase, EC 2.7.1.213, 2.7.1.48
   ATP + Cytidine => ADP + CMP + H+  (cytosol)
   Genes: WGY_RS12425 or WP_001295424.1 or (WP_000808352.1 or WGY_RS08170)

18. cytidine kinase (GTP), EC 2.7.1.213, 2.7.1.48
   Cytidine + GTP => CMP + GDP + H+  (cytosol)
   Genes: WGY_RS12425 or WP_001295424.1 or (WGY_RS08170 or WP_000808352.1)

19. Cytidylate Kinase (CMP), EC 2.7.4.14, 2.7.4.25
   ATP + CMP <=> ADP + CDP  (cytosol)
   Genes: WGY_RS18170 or WP_000125016.1

20. Nucleoside-Diphosphate Kinase (ATP:CDP), EC 2.7.4.6
   ATP + CDP <=> ADP + CTP  (cytosol)
   Genes: WGY_RS09785 or WP_000963837.1

21. dCTP deaminase, EC 3.5.4.13
   CTP + H2O + H+ => Ammonium + UTP  (cytosol)
   Genes: WGY_RS12430 or WP_001234777.1

22. CTP Synthase (NH3), EC 6.3.4.2
   ATP + Ammonium + UTP => ADP + CTP + 2 H+ + phosphate  (cytosol)
   Genes: WGY_RS08275 or (WP_000207680.1 or WGY_RS06360)

23. ribonucleoside-triphosphate reductase (CTP), EC 1.17.4.2
   CTP + Reduced thioredoxin => dCTP + H2O + Oxidized thioredoxin  (cytosol)
   Genes: WGY_RS00985

24. dCTP deaminase, EC 3.5.4.13
   dCTP + H2O + H+ => dUTP + Ammonium  (cytosol)
   Genes: WGY_RS12430 or WP_001234777.1

25. Nucleoside-Diphosphate Kinase (ATP:dUDP), EC 2.7.4.6
   ATP + dUDP <=> ADP + dUTP  (cytosol)
   Genes: WGY_RS09785 or WP_000963837.1

26. Nucleoside-Diphosphate Kinase (ATP:dCDP), EC 2.7.4.6
   ATP + dCDP <=> ADP + dCTP  (cytosol)
   Genes: WGY_RS09785 or WP_000963837.1

27. UTPcytidine 5-phosphotransferase, EC 2.7.1.48
   Cytidine + UTP => CMP + H+ + UDP  (cytosol)
   Genes: WGY_RS12425 or WP_001295424.1 or (WGY_RS08170 or WP_000808352.1)

28. Nucleoside-Diphosphate Kinase (ATP:UDP), EC 2.7.4.6
   ATP + UDP <=> ADP + UTP  (cytosol)
   Genes: WGY_RS09785 or WP_000963837.1

29. ribonucleoside-triphosphate reductase (UTP), EC 1.17.4.2
   Reduced thioredoxin + UTP => dUTP + H2O + Oxidized thioredoxin  (cytosol)
   Genes: WGY_RS00985

30. Ribonucleoside-Diphosphate Reductase (CDP), EC 1.17.4.1
   CDP + Reduced thioredoxin => dCDP + H2O + Oxidized thioredoxin  (cytosol)
   Genes: WGY_RS11410 or (WGY_RS08845 and WGY_RS08835 and WGY_RS08840) or WGY_RS11415

31. Cytidylate Kinase (dCMP), EC 2.7.4.13, 2.7.4.14, 2.7.4.25
   ATP + dCMP <=> ADP + dCDP  (cytosol)
   Genes: WGY_RS18170 or WP_000125016.1

32. Deoxyguanylate Kinase (dGMP:ATP), EC 2.7.4.12, 2.7.4.13, 2.7.4.8
   ATP + dGMP <=> ADP + dGDP  (cytosol)
   Genes: (WGY_RS04005 or WP_001295237.1 or WGY_RS01710) or (WGY_RS01710 or WP_001295237.1 or WGY_RS04005)

33. Nucleoside-Diphosphate Kinase (ATP:dGDP), EC 2.7.4.6
   ATP + dGDP <=> ADP + dGTP  (cytosol)
   Genes: WGY_RS09785 or WP_000963837.1

34. Nucleoside triphosphate tripolyhydrolase, EC 3.1.5.1
   dGTP + H2O => Deoxyguanosine + triphosphate(5-)  (cytosol)
   Genes: WP_000057068.1

35. adenylate kinase (Inorganic triphosphate), EC 2.7.4.3
   AMP + triphosphate(5-) <=> ADP + Diphosphate  (cytosol)
   Genes: WGY_RS20865 or WP_001220233.1

36. Deoxyuridine Kinase (ATP:Deoxyuridine), EC 2.7.1.145, 2.7.1.21
   ATP + Deoxyuridine => ADP + dUMP + H+  (cytosol)
   Genes: (WGY_RS16485 or WP_000068076.1) or WP_001173673.1

37. Thymidylate Synthase, EC 2.1.1.45
   dUMP + 5,10-Methylenetetrahydrofolate => 7,8-Dihydrofolate + dTMP  (cytosol)
   Genes: WGY_RS08055 or WP_000816232.1

38. DTMP Kinase, EC 2.7.4.12, 2.7.4.13, 2.7.4.9
   ATP + dTMP => ADP + dTDP  (cytosol)
   Genes: WGY_RS17315 or WP_001257002.1

39. Nucleoside-Diphosphate Kinase (ATP:dTDP), EC 2.7.4.6
   ATP + dTDP <=> ADP + dTTP  (cytosol)
   Genes: WGY_RS09785 or WP_000963837.1

40. ATP:dUMP Phosphotransferase, EC 3.2.1.18
   ATP + dUMP <=> ADP + dUDP  (cytosol)
   Genes: WGY_RS04005 or WP_001295237.1 or WGY_RS01710

41. Deoxyuridine Phosphorylase, EC 2.4.2.1, 2.4.2.2, 2.4.2.3, 2.4.2.4
   Deoxyuridine + phosphate <=> 2-Deoxy-D-ribose 1-phosphate + uracil  (cytosol)
   Genes: WGY_RS23170 or WP_000224879.1

42. guanosine-5-triphosphate,3-diphosphate diphosphatase, EC 3.6.1.40
   Guanosine 3-diphosphate 5-triphosphate + H2O => H+ + phosphate + Guanosine 3,5-bis(diphosphate)  (cytosol)
   Genes: WGY_RS03305 or WP_001545045.1

43. guanosine-3,5-bis(diphosphate) 3-diphosphatase, EC 3.1.7.2
   H2O + Guanosine 3,5-bis(diphosphate) => GDP + Diphosphate  (cytosol)
   Genes: WGY_RS03995 or WGY_RS08265

44. Inosine hydrolase, EC 3.2.2.8
   H2O + Inosine => Hypoxanthine + D-ribose  (cytosol)
   Genes: WGY_RS22920 or WGY_RS11770

45. Nucleoside-Diphosphate Kinase (ATP:GDP), EC 2.7.4.6
   ATP + GDP <=> ADP + GTP  (cytosol)
   Genes: WGY_RS09785 or WP_000963837.1

46. Nucleoside-Diphosphate Kinase (ATP:DIDP), EC 2.7.4.6
   ATP + dIDP <=> ADP + dITP(4-)  (cytosol)
   Genes: WP_000963837.1

47. ATP:nucleoside-phosphate phosphotransferase
   ATP + Nucleoside phosphate <=> ADP + Nucleoside diphosphate  (cytosol)
   Genes: WP_001295237.1 or WGY_RS04005 or WGY_RS01710

48. 5-Nucleotidase (dAMP), EC 3.1.3.5, 3.1.3.89
   dAMP(2-) + H2O => 2-deoxyadenosine + phosphate  (cytosol)
   Genes: WGY_RS20835 or WGY_RS02475

49. Deoxyadenosine Deaminase, EC 3.5.4.4
   2-deoxyadenosine + H2O + H+ => Deoxyinosine + Ammonium  (cytosol)
   Genes: WP_001544578.1 or WGY_RS14630

50. 5-Nucleotidase (AMP), EC 3.1.3.5
   AMP + H2O => Adenosine + phosphate  (cytosol)
   Genes: WGY_RS02475 or WGY_RS20835

51. Adenosine Kinase, EC 2.7.1.20, 2.7.1.74
   Adenosine + ATP => ADP + AMP + H+  (cytosol)
   Genes: WP_001269513.1 or WGY_RS22570

52. 5-Nucleotidase (dGMP), EC 3.1.3.5, 3.1.3.89
   dGMP + H2O => Deoxyguanosine + phosphate  (cytosol)
   Genes: WGY_RS02475 or WGY_RS20835

53. 3, 5-Cyclic-Nucleotide Phosphodiesterase, EC 3.1.4.17, 3.1.4.35
   3,5-cyclic GMP(1-) + H2O => GMP + H+  (cytosol)
   Genes: WGY_RS07080

54. Guanylate Kinase (GMP:ATP), EC 2.7.4.8
   ATP + GMP <=> ADP + GDP  (cytosol)
   Genes: (WGY_RS01710 or WP_001295237.1 or WGY_RS04005) or (WGY_RS01710 or WP_001295237.1 or WGY_RS04005)

55. guanylate kinase (GMPdATP), EC 2.7.4.8
   dATP + GMP <=> dADP + GDP  (cytosol)
   Genes: WGY_RS01710 or WGY_RS04005 or WP_001295237.1

56. Nucleoside-Diphosphate Kinase (ATP:dADP), EC 2.7.4.6
   ATP + dADP <=> ADP + dATP  (cytosol)
   Genes: WGY_RS09785 or WP_000963837.1

57. ATP:AMP Phosphotransferase Ec:2.7.4.11
   ATP + dAMP(2-) <=> ADP + dADP  (cytosol)
   Genes: WGY_RS20865 or WP_001220233.1

58. GMP Reductase, EC 1.7.1.7
   GMP + 2 H+ + NADPH => IMP + NADP+ + Ammonium  (cytosol)
   Genes: WGY_RS22565

59. Adenylosuccinate Synthase, EC 6.3.4.4
   L-aspartate + GTP + IMP => N6-(1,2-Dicarboxyethyl)-AMP + GDP + 2 H+ + phosphate  (cytosol)
   Genes: WGY_RS01295 or WP_000527955.1

60. IMP Dehydrogenase, EC 1.1.1.205
   H2O + IMP + NAD+ => H+ + NADH + Xanthosine 5-phosphate  (cytosol)
   Genes: WGY_RS09850 or WP_001296289.1

61. 5-Nucleotidase (XMP), EC 3.1.3.5
   H2O + Xanthosine 5-phosphate => phosphate + xanthosine  (cytosol)
   Genes: WGY_RS02475 or WGY_RS20835

62. Xanthosine hydrolase, EC 3.2.2.8
   H2O + xanthosine => D-ribose + Xanthine  (cytosol)
   Genes: WGY_RS11770 or WGY_RS22920

63. Guanosine Aminohydrolase, EC 3.5.4.15
   Guanosine + H2O + H+ <=> Ammonium + xanthosine  (cytosol)
   Genes: WGY_RS12605

64. 5-Nucleotidase (GMP), EC 3.1.3.5
   GMP + H2O => Guanosine + phosphate  (cytosol)
   Genes: WGY_RS20835 or WGY_RS02475

65. Guanosine ribohydrolase, EC 3.2.2.1
   Guanosine + H2O => Guanine + D-ribose  (cytosol)
   Genes: WGY_RS11770 or WGY_RS22920

66. guanosine kinase, EC 2.7.1.73
   ATP + Guanosine => ADP + GMP + H+  (cytosol)
   Genes: WGY_RS20850

67. Ribonucleoside-Diphosphate Reductase (ADP), EC 1.17.4.1
   ADP + Reduced thioredoxin => dADP + H2O + Oxidized thioredoxin  (cytosol)
   Genes: WGY_RS11410 or (WGY_RS08840 and WGY_RS08845 and WGY_RS08835) or WGY_RS11415

68. Ribonucleoside-Diphosphate Reductase (GDP), EC 1.17.4.1
   GDP + Reduced thioredoxin => dGDP + H2O + Oxidized thioredoxin  (cytosol)
   Genes: WGY_RS11410 or (WGY_RS08835 and WGY_RS08845 and WGY_RS08840) or WGY_RS11415

69. Ribonucleoside-Diphosphate Reductase (UDP), EC 1.17.4.1
   Reduced thioredoxin + UDP => dUDP + H2O + Oxidized thioredoxin  (cytosol)
   Genes: WGY_RS11410 or (WGY_RS08840 and WGY_RS08845 and WGY_RS08835) or WGY_RS11415

70. ribonucleoside-triphosphate reductase (ATP), EC 1.17.4.2
   ATP + Reduced thioredoxin => dATP + H2O + Oxidized thioredoxin  (cytosol)
   Genes: WGY_RS00985

71. ribonucleoside-triphosphate reductase (GTP), EC 1.17.4.2
   GTP + Reduced thioredoxin => dGTP + H2O + Oxidized thioredoxin  (cytosol)
   Genes: WGY_RS00985

72. Sulfate Adenylyltransferase, EC 2.7.7.4
   ATP + H+ + sulfate => 5-adenylyl sulfate(2-) + Diphosphate  (cytosol)
   Genes: (WGY_RS08425 or WP_000372392.1) or WGY_RS08430

73. Adenylyl-Sulfate Kinase, EC 2.7.1.25
   5-adenylyl sulfate(2-) + ATP => ADP + H+ + Phosphoadenosine phosphosulfate  (cytosol)
   Genes: WGY_RS08435

74. Thymidine Kinase (ATP:Thymidine), EC 2.7.1.145, 2.7.1.21
   ATP + Thymidine => ADP + dTMP + H+  (cytosol)
   Genes: (WGY_RS16485 or WP_000068076.1) or WP_001173673.1

75. UMP Kinase, EC 2.7.4.14, 2.7.4.22, 2.7.4.4
   ATP + UMP <=> ADP + UDP  (cytosol)
   Genes: (WGY_RS20865 or WP_001220233.1) or (WGY_RS04005 or WP_001295237.1 or WGY_RS01710)

76. ITPcytidine 5-phosphotransferase, EC 2.7.4.14
   Cytidine + ITP(3-) => CMP + H+ + IDP(3-)  (cytosol)
   Genes: (WP_000125016.1 or WGY_RS18170) or (WGY_RS08170 or WP_000808352.1)

77. Nucleoside-Diphosphate Kinase (ATP:IDP), EC 2.7.4.6
   ATP + IDP(3-) <=> ADP + ITP(3-)  (cytosol)
   Genes: WGY_RS09785 or WP_000963837.1

Subsystem: Nucleotide interconversion